Lactobacillus plantarum strain DF (Tjmoutinho/Lactobacillus): Arginine and proline metabolism
Organism: Lactiplantibacillus plantarum
21 reactions and 18 genes.
The model file names no subsystems; reactions are grouped by the subsystem or pathway that their identifiers have in BiGG, VMH, KEGG or MetaCyc, so a group may be only a fragment of its pathway.

reaction | equation | compartment | EC | gene rule | PMID
rxn02090_c: Creatinine iminohydrolase | H2O + H+ + Creatinine <-> NH3 + N-Methylhydantoin | cytosol | 3.5.4.1, 3.5.4.21 | 1590_._288_._peg_._3102 | -
rxn01635_c: 1-Pyrroline-4-hydroxy-2-carboxylate aminohydrolase (decyclizing) | NH3 + 2,5-Dioxopentanoate -> H2O + H+ + 1-Pyrroline-4-hydroxy-2-carboxylate | cytosol | 3.5.4.22 | 1590_._288_._peg_._3104 | -
rxn05127_c: gamma-glutamyl-gamma aminobutyric acid dehydrogenase | H2O + NADP + gamma-glutamyl-gamma-butyraldehyde -> NADPH + 2 H+ + gamma-Glutamyl-GABA | cytosol | 1.2.1.- | 1590_._288_._peg_._2036 | -
rxn01637_c: N2-Acetyl-L-ornithine:2-oxoglutarate aminotransferase | 2-Oxoglutarate + N-Acetylornithine <-> L-Glutamate + 2-Acetamido-5-oxopentanoate | cytosol | 2.6.1.11 | 1590_._288_._peg_._619 | -
rxn00179_c: ATP:L-glutamate 5-phosphotransferase | ATP + L-Glutamate <-> ADP + L-Glutamyl 5-phosphate | cytosol | 2.7.2.11 | 1590_._288_._peg_._1079 | -
rxn02373_c: L-glutamate-5-semialdehyde:NADP+ 5-oxidoreductase (phosphorylating) | NADPH + H+ + L-Glutamyl 5-phosphate -> NADP + Phosphate + L-Glutamate5-semialdehyde | cytosol | 1.2.1.41 | 1590_._288_._peg_._1078 | -
rxn02374_c: L-glutamate 5-semialdehyde dehydratase (spontaneous) | L-Glutamate5-semialdehyde -> H2O + H+ + 1-Pyrroline-5-carboxylate | cytosol | - | - | -
rxn00931_c: L-Proline:NADP+ 5-oxidoreductase | NADP + L-Proline <-> NADPH + 2 H+ + 1-Pyrroline-5-carboxylate | cytosol | 1.5.1.2 | 1590_._288_._peg_._589 | -
rxn00929_c: L-Proline:NAD+ 5-oxidoreductase | NAD + L-Proline <-> NADH + 2 H+ + 1-Pyrroline-5-carboxylate | cytosol | 1.5.1.2 | 1590_._288_._peg_._589 | -
rxn00192_c: Acetyl-CoA:L-glutamate N-acetyltransferase | Acetyl-CoA + L-Glutamate -> CoA + H+ + N-Acetyl-L-glutamate | cytosol | 2.3.1.1 | 1590_._288_._peg_._621 | -
rxn01636_c: N2-Acetyl-L-ornithine:L-glutamate N-acetyltransferase | L-Glutamate + N-Acetylornithine <-> Ornithine + N-Acetyl-L-glutamate | cytosol | 2.3.1.35 | 1590_._288_._peg_._621 | -
rxn00470_c: L-ornithine carboxy-lyase (putrescine-forming) | Ornithine + H+ -> CO2 + Putrescine | cytosol | 4.1.1.17 | 1590_._288_._peg_._2933 | -
rxn01461_c: L-Arginine:4-aminobutanoate amidinotransferase | L-Arginine + GABA <-> Ornithine + 4-Guanidinobutanoate | cytosol | 2.1.4.1 | 1590_._288_._peg_._1234 or 1590_._288_._peg_._2012 | -
rxn01019_c: Carbamoyl-phosphate:L-ornithine carbamoyltransferase | Ornithine + Carbamoylphosphate -> Phosphate + H+ + Citrulline | cytosol | 2.1.3.3 | 1590_._288_._peg_._618 | -
rxn01917_c: ATP:N-acetyl-L-glutamate 5-phosphotransferase | ATP + N-Acetyl-L-glutamate <-> ADP + n-acetylglutamyl-phosphate | cytosol | 2.7.2.8 | 1590_._288_._peg_._620 or 1590_._288_._peg_._620 | -
rxn02465_c: N-acetyl-L-glutamate-5-semialdehyde:NADP+ 5-oxidoreductase (phosphrylating) | NADPH + H+ + n-acetylglutamyl-phosphate -> NADP + Phosphate + 2-Acetamido-5-oxopentanoate | cytosol | 1.2.1.38 | 1590_._288_._peg_._622 | -
rxn02275_c: 4-Guanidinobutanamide amidohydrolase | H2O + 4-Guanidinobutanamide -> NH3 + 4-Guanidinobutanoate | cytosol | 3.5.1.4 | 1590_._288_._peg_._697 | -
rxn05012_c: carbamoyl-phosphate:N2-acetyl-L-ornithine carbamoyltransferase | Carbamoylphosphate + N-Acetylornithine -> Phosphate + H+ + N-Acetyl-L-citrulline | cytosol | 2.1.3.9 | 1590_._288_._peg_._118 or 1590_._288_._peg_._1235 | -
rxn01459_c: 4-Aminobutyraldehyde:NAD+ oxidoreductase | H2O + NADP + 4-Aminobutanal -> NADPH + 2 H+ + GABA | cytosol | 1.2.1.3 | 1590_._288_._peg_._1032 | -
rxn01851_c: 4-aminobutanal:NAD+ 1-oxidoreductase | H2O + NAD + 4-Aminobutanal -> NADH + 2 H+ + GABA | cytosol | 1.2.1.-, 1.2.1.19, 1.2.1.3 | 1590_._288_._peg_._1032 or 1590_._288_._peg_._2036 | -
rxn05126_c: rxn05126 | H2O + NAD + gamma-glutamyl-gamma-butyraldehyde -> NADH + 2 H+ + gamma-Glutamyl-GABA | cytosol | 1.2.1.- | 1590_._288_._peg_._2036 | -